One subsystem of AGORA2 Enterococcus faecalis E99, a genome-scale metabolic model of Enterococcus faecalis E99, version 2.01: 7 reactions and 11 genes.

1. b-galactosidase, EC 3.2.1.23
   H2O + Lactose → D-Galactose + D-glucose  (cytosol)
   Genes: WM9_RS14710

2. Galactokinase, EC 2.7.1.6
   ATP + D-Galactose → ADP + D-galactopyranose 1-phosphate + H+  (cytosol)
   Genes: WM9_RS11540

3. Galactose-1-Phosphate Uridylyltransferase, EC 2.7.7.10, 2.7.7.64
   D-galactopyranose 1-phosphate + H+ + UTP ⇌ Diphosphate + UDP-D-galactose(2-)  (cytosol)
   Genes: WM9_RS11550 or WM9_RS18450

4. UDPglucose 4-Epimerase, EC 5.1.3.2
   UDPglucose ⇌ UDP-D-galactose(2-)  (cytosol)
   Genes: WM9_RS18455 or WM9_RS08905 or WM9_RS16250 or WM9_RS11545

5. UDPglucose-Hexose-1-Phosphate Uridylyltransferase, EC 2.7.7.12
   D-galactopyranose 1-phosphate + UDPglucose ⇌ D-Glucose 1-phosphate + UDP-D-galactose(2-)  (cytosol)

6. UTP-Glucose-1-Phosphate Uridylyltransferase, EC 2.7.7.9
   D-Glucose 1-phosphate + H+ + UTP ⇌ Diphosphate + UDPglucose  (cytosol)
   Genes: WM9_RS14440

7. Tagatose-bisphosphate aldolase, EC 4.1.2.40
   D-Tagatose 1,6-biphosphate ⇌ Dihydroxyacetone phosphate + Glyceraldehyde 3-phosphate  (cytosol)
   Genes: WM9_RS14720 or WM9_RS09405

Subsystem: Galactose metabolism